One subsystem of KBase model GCF_000266905.1, a genome-scale metabolic model of Mycolicibacterium chubuense NBB4: 7 reactions and 88 genes.
The model file names no subsystems; reactions are grouped by the subsystem or pathway that their identifiers have in BiGG, VMH, KEGG or MetaCyc, so a group may be only a fragment of its pathway.

1. (S)-3-Hydroxybutanoyl-CoA:NAD+ oxidoreductase, EC 1.1.1.211, 1.1.1.35
   NAD + (S)-3-Hydroxybutyryl-CoA <=> NADH + H+ + Acetoacetyl-CoA  (cytosol)
   Genes: MYCCH_RS02840 and MYCCH_RS18110 and MYCCH_RS21705

2. Acetyl-CoA:acetyl-CoA C-acetyltransferase, EC 2.3.1.9
   2 Acetyl-CoA <=> CoA + Acetoacetyl-CoA  (cytosol)
   Genes: MYCCH_RS21710 or (MYCCH_RS08470 and MYCCH_RS22790 and MYCCH_RS08410 and MYCCH_RS27300 and MYCCH_RS21165 and MYCCH_RS28810 and MYCCH_RS18380 and MYCCH_RS17670 and MYCCH_RS17860 and MYCCH_RS11500 and MYCCH_RS14445 and MYCCH_RS20040 and MYCCH_RS28395 and MYCCH_RS19600 and MYCCH_RS24040 and MYCCH_RS25345 and MYCCH_RS01110 and MYCCH_RS20105) or (MYCCH_RS08470 and MYCCH_RS22790 and MYCCH_RS08410 and MYCCH_RS27300 and MYCCH_RS01385 and MYCCH_RS28810 and MYCCH_RS18380 and MYCCH_RS20865 and MYCCH_RS17860 and MYCCH_RS22450 and MYCCH_RS20040 and MYCCH_RS28395 and MYCCH_RS19600 and MYCCH_RS24040 and MYCCH_RS17560 and MYCCH_RS05320 and MYCCH_RS25345 and MYCCH_RS01110 and MYCCH_RS13760 and MYCCH_RS11500)

3. acyl-CoA dehydrogenase (octanoyl-CoA)
   NADH + H+ + (2E)-Octenoyl-CoA => NAD + Octanoyl-CoA  (cytosol)
   Genes: MYCCH_RS22365 and MYCCH_RS00950 and MYCCH_RS00490 and MYCCH_RS17855 and MYCCH_RS17875 and MYCCH_RS01560 and MYCCH_RS18405 and MYCCH_RS17830 and MYCCH_RS19590 and MYCCH_RS12755 and MYCCH_RS01530 and MYCCH_RS16665 and MYCCH_RS11425 and MYCCH_RS04850 and MYCCH_RS22820 and MYCCH_RS21225 and MYCCH_RS07605 and MYCCH_RS00975

4. acyl-CoA dehydrogenase (tetradecanoyl-CoA)
   NADH + H+ + (2E)-Tetradecenoyl-CoA => NAD + Myristoyl-CoA  (cytosol)
   Genes: MYCCH_RS22365 and MYCCH_RS00950 and MYCCH_RS00490 and MYCCH_RS17855 and MYCCH_RS17875 and MYCCH_RS22820 and MYCCH_RS01560 and MYCCH_RS19590 and MYCCH_RS17830 and MYCCH_RS18405 and MYCCH_RS12755 and MYCCH_RS16665 and MYCCH_RS01530 and MYCCH_RS11425 and MYCCH_RS00975 and MYCCH_RS21225 and MYCCH_RS07605 and MYCCH_RS04850

5. (S)-3-Hydroxybutanoyl-CoA 3-epimerase, EC 5.1.2.3
   (S)-3-Hydroxybutyryl-CoA <=> (R)-3-Hydroxybutanoyl-CoA  (cytosol)
   Genes: MYCCH_RS21705

6. (S)-3-Hydroxybutanoyl-CoA hydro-lyase, EC 4.2.1.-, 4.2.1.17, 4.2.1.55
   (S)-3-Hydroxybutyryl-CoA <=> H2O + Crotonyl-CoA  (cytosol)
   Genes: MYCCH_RS24055 and MYCCH_RS25340 and MYCCH_RS08445 and MYCCH_RS05550 and MYCCH_RS28360 and MYCCH_RS25760 and MYCCH_RS15855 and MYCCH_RS02745 and MYCCH_RS25520 and MYCCH_RS28805 and MYCCH_RS21455 and MYCCH_RS07435 and MYCCH_RS19545 and MYCCH_RS08465 and MYCCH_RS06035 and MYCCH_RS14455 and MYCCH_RS19595 and MYCCH_RS08840 and MYCCH_RS12035 and MYCCH_RS27310 and MYCCH_RS04460 and MYCCH_RS04470 and MYCCH_RS13885 and MYCCH_RS17275 and MYCCH_RS17925 and MYCCH_RS07730 and MYCCH_RS04260 and MYCCH_RS22290 and MYCCH_RS17865 and MYCCH_RS24325 and MYCCH_RS08450 and MYCCH_RS18120 and MYCCH_RS22420 and MYCCH_RS10045 and MYCCH_RS21425 and MYCCH_RS08480 and MYCCH_RS08495

7. Butanoyl-CoA:oxygen 2-oxidoreductase, EC 1.3.3.6, 1.3.8.1, 1.3.99.-
   Crotonyl-CoA + FADH2 => FAD + H+ + Butyryl-CoA  (cytosol)
   Genes: MYCCH_RS17305 and MYCCH_RS20785 and MYCCH_RS28330 and MYCCH_RS20770 and MYCCH_RS07535

Subsystem: Fatty Acid Degradation